One subsystem of AGORA 1.03 Comamonas testosteroni CNB-2, a genome-scale metabolic model of Comamonas testosteroni CNB-2: 67 reactions and 43 genes.

- 2,3-cyclic UMP(1-) + H2O => 3-UMP(2-) + H+ in the cytosol. 2,3-Cyclic UMP 3-nucleotidohydrolase, encoded by g.2973.peg.3133.
- 2,3-Cyclic CMP + H2O => 3-cmp + H+ in the cytosol. 2,3-Cyclic CMP 3-nucleotidohydrolase, encoded by g.2973.peg.3133.
- 2,3-Cyclic AMP + H2O => 3-AMP(2-) + H+ in the cytosol. 2,3-Cyclic AMP 3-nucleotidohydrolase, encoded by g.2973.peg.3133.
- 2,3-Cyclic GMP + H2O => 3-GMP + H+ in the cytosol. 2,3-Cyclic GMP 3-nucleotidohydrolase, encoded by g.2973.peg.3133.
- AMP + ATP <=> 2 ADP in the cytosol. Adenylate Kinase (EC 2.7.4.3), encoded by 688245.4.peg.3015.
- AMP + GTP <=> ADP + GDP in the cytosol. Adentylate Kinase (GTP) (EC 2.7.4.10, 2.7.4.4), encoded by 688245.4.peg.3015.
- ATP => 3,5-cyclic AMP(1-) + Diphosphate in the cytosol. Adenylate Cyclase (EC 4.6.1.1), encoded by g.2973.peg.2408 or g.2973.peg.2408.
- ADPribose + H2O => AMP + 2 H+ + alpha-D-Ribose 5-phosphate in the cytosol. ADPribose Diphosphatase (EC 3.6.1.13), encoded by g.2973.peg.4913 or g.2973.peg.2146.
- Adenylylselenate + ATP => 3-Phosphoadenylylselenate + ADP + H+ in the cytosol. Adenylyl-Selenate Kinase (EC 2.7.1.25), encoded by 688245.4.peg.2194.
- AMP + H2O => Adenine + alpha-D-Ribose 5-phosphate in the cytosol. AMP nucleosidase (EC 3.2.2.4), encoded by g.2973.peg.3060.
- P(1),P(4)-bis(5-adenosyl) tetraphosphate(4-) + H2O => 2 ADP + 2 H+ in the cytosol. Ap4A hydrolase (EC 3.6.1.41), encoded by g.2973.peg.3553.
- H2O + adenosine 3,5-bismonophosphate(4-) => AMP + phosphate in the cytosol. 3, 5-Bisphosphate Nucleotidase (EC 3.1.3.7, 3.1.3.97), encoded by g.2973.peg.1311.
- ATP + CMP <=> ADP + CDP in the cytosol. Cytidylate Kinase (CMP) (EC 2.7.4.14, 2.7.4.25), encoded by g.2973.peg.198.
- AMP + CTP <=> ADP + CDP in the cytosol. adenylate kinase (CTP), encoded by 688245.4.peg.3015.
- ATP + CDP <=> ADP + CTP in the cytosol. Nucleoside-Diphosphate Kinase (ATP:CDP) (EC 2.7.4.6), encoded by g.2973.peg.2299.
- CTP + H2O + H+ => Ammonium + UTP in the cytosol. dCTP deaminase (EC 3.5.4.13), encoded by g.2973.peg.3754.
- ATP + Ammonium + UTP => ADP + CTP + 2 H+ + phosphate in the cytosol. CTP Synthase (NH3) (EC 6.3.4.2), encoded by g.2973.peg.317 or g.2973.peg.770.
- ATP + UDP <=> ADP + UTP in the cytosol. Nucleoside-Diphosphate Kinase (ATP:UDP) (EC 2.7.4.6), encoded by 688245.4.peg.3504.
- AMP + UTP <=> ADP + UDP in the cytosol. Uridine triphosphate:AMP phosphotransferase, encoded by 688245.4.peg.3015.
- CDP + Reduced thioredoxin => dCDP + H2O + Oxidized thioredoxin in the cytosol. Ribonucleoside-Diphosphate Reductase (CDP) (EC 1.17.4.1), encoded by g.2973.peg.3472 or g.2973.peg.3801.
- AMP + dCTP <=> ADP + dCDP in the cytosol. adenylate kinase (dCTP), encoded by 688245.4.peg.3015.
- ATP + dCMP <=> ADP + dCDP in the cytosol. Cytidylate Kinase (dCMP) (EC 2.7.4.13, 2.7.4.14, 2.7.4.25), encoded by g.2973.peg.198.
- ATP + dCDP <=> ADP + dCTP in the cytosol. Nucleoside-Diphosphate Kinase (ATP:dCDP) (EC 2.7.4.6), encoded by g.2973.peg.2299.
- dCTP + H2O + H+ => dUTP + Ammonium in the cytosol. dCTP deaminase (EC 3.5.4.13), encoded by g.2973.peg.3754.
- AMP + dUTP <=> ADP + dUDP in the cytosol. adenylate kinase (dUTP), encoded by 688245.4.peg.3015.
- ATP + dUDP <=> ADP + dUTP in the cytosol. Nucleoside-Diphosphate Kinase (ATP:dUDP) (EC 2.7.4.6), encoded by g.2973.peg.2299.
- ATP + dUMP <=> ADP + dUDP in the cytosol. ATP:dUMP Phosphotransferase, encoded by g.2973.peg.3620.
- H2O + Hypoxanthine + NAD+ => H+ + NADH + Xanthine in the cytosol. hypoxanthine dehydrogenase (EC 1.17.1.4), encoded by g.2973.peg.4156 or (g.2973.peg.421 or g.2973.peg.491 or g.2973.peg.514 or g.2973.peg.4017) or g.2973.peg.343.
- ATP + GDP <=> ADP + GTP in the cytosol. Nucleoside-Diphosphate Kinase (ATP:GDP) (EC 2.7.4.6), encoded by g.2973.peg.2299.
- dAMP(2-) + H2O => 2-deoxyadenosine + phosphate in the cytosol. 5-Nucleotidase (dAMP) (EC 3.1.3.5, 3.1.3.89), encoded by g.2973.peg.4271 or g.2973.peg.2165.
- 2-deoxyadenosine + H2O + H+ => Deoxyinosine + Ammonium in the cytosol. Deoxyadenosine Deaminase (EC 3.5.4.4), encoded by g.2973.peg.3287 or g.2973.peg.3549.
- AMP + H2O => Adenosine + phosphate in the cytosol. 5-Nucleotidase (AMP) (EC 3.1.3.5), encoded by g.2973.peg.4271 or g.2973.peg.2165.
- Adenosine + ATP => ADP + AMP + H+ in the cytosol. Adenosine Kinase (EC 2.7.1.20, 2.7.1.74), encoded by g.2973.peg.4233.
- H2O + Guanosine 3,5-bis(diphosphate) => GDP + Diphosphate in the cytosol. guanosine-3,5-bis(diphosphate) 3-diphosphatase (EC 3.1.7.2), encoded by g.2973.peg.3295.
- ADP + Reduced thioredoxin => dADP + H2O + Oxidized thioredoxin in the cytosol. Ribonucleoside-Diphosphate Reductase (ADP) (EC 1.17.4.1), encoded by g.2973.peg.3472 or g.2973.peg.3801.
- AMP + dATP <=> ADP + dADP in the cytosol. adenylate kinase (dATP), encoded by 688245.4.peg.3015.
- dATP + GMP <=> dADP + GDP in the cytosol. guanylate kinase (GMPdATP) (EC 2.7.4.8), encoded by g.2973.peg.3620.
- ATP + dADP <=> ADP + dATP in the cytosol. Nucleoside-Diphosphate Kinase (ATP:dADP) (EC 2.7.4.6), encoded by g.2973.peg.2299.
- ATP + dAMP(2-) <=> ADP + dADP in the cytosol. ATP:AMP Phosphotransferase Ec:2.7.4.11, encoded by g.2973.peg.2147.
- GDP + Reduced thioredoxin => dGDP + H2O + Oxidized thioredoxin in the cytosol. Ribonucleoside-Diphosphate Reductase (GDP) (EC 1.17.4.1), encoded by g.2973.peg.3472 or g.2973.peg.3801.
- AMP + dGTP <=> ADP + dGDP in the cytosol. adenylate kinase (dGTP), encoded by 688245.4.peg.3015.
- ATP + dGMP <=> ADP + dGDP in the cytosol. Deoxyguanylate Kinase (dGMP:ATP) (EC 2.7.4.12, 2.7.4.13, 2.7.4.8), encoded by g.2973.peg.3620 or g.2973.peg.3620.
- ATP + dGDP <=> ADP + dGTP in the cytosol. Nucleoside-Diphosphate Kinase (ATP:dGDP) (EC 2.7.4.6), encoded by g.2973.peg.2299.
- dGTP + H2O => Deoxyguanosine + triphosphate(5-) in the cytosol. Nucleoside triphosphate tripolyhydrolase (EC 3.1.5.1), encoded by g.2973.peg.4513.
- ATP + Deoxyguanosine => ADP + dGMP + H+ in the cytosol. ATP:Deoxyguanosine 5-Phosphotransferase, no gene assigned.
- dGMP + H2O => Deoxyguanosine + phosphate in the cytosol. 5-Nucleotidase (dGMP) (EC 3.1.3.5, 3.1.3.89), encoded by g.2973.peg.2165 or g.2973.peg.4271.
- AMP + triphosphate(5-) <=> ADP + Diphosphate in the cytosol. adenylate kinase (Inorganic triphosphate) (EC 2.7.4.3), encoded by g.2973.peg.2147.
- Reduced thioredoxin + UDP => dUDP + H2O + Oxidized thioredoxin in the cytosol. Ribonucleoside-Diphosphate Reductase (UDP) (EC 1.17.4.1), encoded by g.2973.peg.3472 or g.2973.peg.3801.
- ATP + H+ + sulfate => 5-adenylyl sulfate(2-) + Diphosphate in the cytosol. Sulfate Adenylyltransferase (EC 2.7.7.4), encoded by g.2973.peg.2969 or (g.2973.peg.1680 or g.2973.peg.2863).
- 5-adenylyl sulfate(2-) + ATP => ADP + H+ + Phosphoadenosine phosphosulfate in the cytosol. Adenylyl-Sulfate Kinase (EC 2.7.1.25), encoded by 688245.4.peg.2194.
- ATP + Thymidine => ADP + dTMP + H+ in the cytosol. Thymidine Kinase (ATP:Thymidine) (EC 2.7.1.145, 2.7.1.21), no gene assigned.
- ATP + dTMP => ADP + dTDP in the cytosol. DTMP Kinase (EC 2.7.4.12, 2.7.4.13, 2.7.4.9), encoded by g.2973.peg.663.
- AMP + dTTP <=> ADP + dTDP in the cytosol. adenylate kinase (dTTP), encoded by 688245.4.peg.3015.
- ATP + dTDP <=> ADP + dTTP in the cytosol. Nucleoside-Diphosphate Kinase (ATP:dTDP) (EC 2.7.4.6), encoded by g.2973.peg.2299.
- dTTP + H2O => dTMP + H+ + Diphosphate in the cytosol. Nucleoside triphosphate pyrophosphorylase (dttp) (EC 3.6.1.19, 3.6.1.9), no gene assigned.
- dUMP + 5,10-Methylenetetrahydrofolate => 7,8-Dihydrofolate + dTMP in the cytosol. Thymidylate Synthase (EC 2.1.1.45), encoded by g.2973.peg.2824.
- ATP + UMP <=> ADP + UDP in the cytosol. UMP Kinase (EC 2.7.4.14, 2.7.4.22, 2.7.4.4), encoded by 688245.4.peg.3436.
- L-aspartate(1-) + GTP + IMP => N6-(1,2-Dicarboxyethyl)-AMP + GDP + 2 H+ + phosphate in the cytosol. Adenylosuccinate Synthase (EC 6.3.4.4), encoded by 688245.4.peg.3487.
- Cytidine + ITP(3-) => CMP + H+ + IDP(3-) in the cytosol. ITPcytidine 5-phosphotransferase, encoded by g.2973.peg.198.
- ATP + IDP(3-) <=> ADP + ITP(3-) in the cytosol. Nucleoside-Diphosphate Kinase (ATP:IDP) (EC 2.7.4.6), encoded by g.2973.peg.2299.
- ATP + GMP <=> ADP + GDP in the cytosol. Guanylate Kinase (GMP:ATP) (EC 2.7.4.8), encoded by g.2973.peg.3620 or g.2973.peg.3620.
- GMP + 2 H+ + NADPH => IMP + NADP+ + Ammonium in the cytosol. GMP Reductase (EC 1.7.1.7), encoded by g.2973.peg.724.
- H2O + IMP + NAD+ => H+ + NADH + Xanthosine 5-phosphate in the cytosol. IMP Dehydrogenase (EC 1.1.1.205), encoded by 688245.4.peg.2592.
- ATP + L-glutamine + H2O + Xanthosine 5-phosphate => AMP + L-glutamate(1-) + GMP + 2 H+ + Diphosphate in the cytosol. GMP Synthase (EC 6.3.5.2), encoded by 688245.4.peg.2595.
- GMP + H2O => Guanosine + phosphate in the cytosol. 5-Nucleotidase (GMP) (EC 3.1.3.5), encoded by g.2973.peg.4271 or g.2973.peg.2165.
- Guanosine + H2O + H+ <=> Ammonium + xanthosine in the cytosol. Guanosine Aminohydrolase (EC 3.5.4.15), encoded by g.2973.peg.4222.
- H2O + Xanthosine 5-phosphate => phosphate + xanthosine in the cytosol. 5-Nucleotidase (XMP) (EC 3.1.3.5), encoded by g.2973.peg.4271 or g.2973.peg.2165.

Genes: g.2973.peg.3133, 688245.4.peg.3015, g.2973.peg.2147, g.2973.peg.2408, g.2973.peg.4233, g.2973.peg.4913, g.2973.peg.2146, 688245.4.peg.2194, 688245.4.peg.3487, g.2973.peg.3060, g.2973.peg.3553, g.2973.peg.1311, g.2973.peg.317, g.2973.peg.770, g.2973.peg.198, g.2973.peg.3287, g.2973.peg.3549, g.2973.peg.3754, g.2973.peg.3620, g.2973.peg.663, g.2973.peg.724, 688245.4.peg.2595, g.2973.peg.4156, g.2973.peg.421, g.2973.peg.491, g.2973.peg.514, g.2973.peg.4017, g.2973.peg.343, 688245.4.peg.2592, g.2973.peg.2299, 688245.4.peg.3504, g.2973.peg.4271, g.2973.peg.2165, g.2973.peg.4513, g.2973.peg.3295, g.2973.peg.3472, g.2973.peg.3801, g.2973.peg.2969, g.2973.peg.1680, g.2973.peg.2863, g.2973.peg.2824, 688245.4.peg.3436, g.2973.peg.4222

Subsystem: Nucleotide interconversion